One subsystem of PlantCoreMetabolism v2.0.0 (cropsinsilico/tissue-specific-FBA-models), a genome-scale metabolic model of an organism or community that the file does not name: 4 reactions.

- L-Arginine + H2O -> L-ORNITHINE + Urea in the mitochondrion. ARGINASE-RXN:Arginase (EC 3.5.3.1), no gene assigned.
- L-ORNITHINE + 2-KETOGLUTARATE <-> L-Glutamate + L GLUTAMATE GAMMA SEMIALDEHYDE in the mitochondrion. ORNITHINE-GLU-AMINOTRANSFERASE-RXN:Ornithine--oxo-acid aminotransferase (EC 2.6.1.13), no gene assigned.
- L GLUTAMATE GAMMA SEMIALDEHYDE <-> H+ + H2O + L-DELTA-PYRROLINE_5-CARBOXYLATE in the mitochondrion. SPONTPRO-RXN:NIL, no gene assigned.
- L-GLUTAMATE-GAMMA-SEMIALDEHYDE_c <-> L-DELTA1-PYRROLINE-5-CARBOXYLATE_c + H2O in the cytoplasm. SPONTPRO-RXN:NIL, no gene assigned.

Subsystem: argininedegradationI(arginasepathway)